Pathway: Cobalamin transport and metabolism - Pyrococcus furiosus COM1
KEGG pathway pfi04980
Organism: Pyrococcus furiosus COM1 (Prokaryotes > Archaea > Methanobacteriota > Pyrococcus)
The steps and any description are KEGG's general ones. This genome's genes are matched to them by orthology.
Class: Organismal Systems > Digestive system

Interactions and regulation (reference wiring, genes placed by orthology):
- PFC_04125 [MMAB] activates Cob(II)alamin by binding.
- Cobamide coenzyme binds PFC_08845 [MMAA].

Genes:
- PFC_04125: cobalamin adenosyltransferase [K00798; EC 2.5.1.17]
- PFC_08845: hypothetical protein [K07588; EC 3.6.5.-]
